One subsystem of AGORA2 Lactobacillus jensenii JV V16, a genome-scale metabolic model of Lactobacillus jensenii JV V16, version 2.01: 5 reactions and 1 gene.
Reactions are grouped by the subsystem they have in other AGORA2 strains.

1. Ferrochelatase, Cytosol
   Fe2+ + Protoporphyrin → 2 H+ + Protoheme  (cytoplasm)
   Genes: HMPREF0526_RS00075

2. glutamate-1-semialdehyde aminotransferase, EC 5.4.3.8
   L-Glutamate 1-semialdehyde ⇌ 5-Amino-4-oxopentanoate  (cytoplasm)

3. Porphobilinogen Synthase, EC 4.2.1.24
   2 5-Amino-4-oxopentanoate → 2 H2O + H+ + Porphobilinogen  (cytoplasm)

4. Hydroxymethylbilane Synthase, EC 2.5.1.61, 4.3.1.8
   H2O + 4 Porphobilinogen → Hydroxymethylbilane + 4 Ammonium  (cytoplasm)

5. Uroporphyrinogen-Iii Synthase, EC 4.2.1.75
   Hydroxymethylbilane → H2O + Uroporphyrinogen III  (cytoplasm)

Subsystem: Heme synthesis